Cardiolipin Biosynthesis CL(8:0/17:0/19:0/a-21:0) (SMP0302065)

Organism: Mus musculus
Category: Metabolite Pathway / Metabolic

Summary:
Cardiolipin (CL) is an important component of the inner mitochondrial membrane where it constitutes about 20% of the total lipid composition. It is essential for the optimal function of numerous enzymes that are involved in mitochondrial energy metabolism (Wikipedia). Cardiolipin biosynthesis occurs mainly in the mitochondria, but there also exists an alternative synthesis route for CDP-diacylglycerol that takes place in the endoplasmic reticulum. This second route may supplement this pathway. All membrane-localized enzymes are coloured dark green in the image. First, dihydroxyacetone phosphate (or glycerone phosphate) from glycolysis is used by the cytosolic enzyme glycerol-3-phosphate dehydrogenase [NAD(+)] to synthesize sn-glycerol 3-phosphate. Second, the mitochondrial outer membrane enzyme glycerol-3-phosphate acyltransferase esterifies an acyl-group to the sn-1 position of sn-glycerol 3-phosphate to form 1-acyl-sn-glycerol 3-phosphate (lysophosphatidic acid or LPA). Third, the enzyme 1-acyl-sn-glycerol-3-phosphate acyltransferase converts LPA into phosphatidic acid (PA or 1,2-diacyl-sn-glycerol 3-phosphate) by esterifying an acyl-group to the sn-2 position of the glycerol backbone. PA is then transferred to the inner mitochondrial membrane to continue cardiolipin synthesis. Fourth, magnesium-dependent phosphatidate cytidylyltransferase catalyzes the conversion of PA into CDP-diacylglycerol. Fifth, CDP-diacylglycerol--glycerol-3-phosphate 3-phosphatidyltransferase synthesizes phosphatidylglycerophosphate (PGP). Sixth, phosphatidylglycerophosphatase and protein-tyrosine phosphatase dephosphorylates PGP to form phosphatidylglycerol (PG). Last, cardiolipin synthase catalyzes the synthesis of cardiolipin by transferring a phosphatidyl group from a second CDP-diacylglycerol to PG. It requires a divalent metal cation cofactor.

References:
PMID 3027100, PMID 3755721, PMID 3015943, PMID 1721057, PMID 16682971, PMID 16141072